Nitrogen cycle - Jeongeupia wiesaeckerbachi
KEGG pathway jwk01310
Organism: Jeongeupia wiesaeckerbachi (Prokaryotes > Bacteria > Betaproteobacteria > Jeongeupia)
Projected from a reference pathway through KEGG orthologs, so not all of it need apply to this organism.
Only part of this genome's gene assignments is listed here.
Class: Pathway map

Assimilatory nitrate reduction, nitrate => ammonia (module M00531, complete in this genome)
(1) Nitrate => Nitrite. Nitrite + Acceptor + H2O <=> Nitrate + Reduced acceptor (R00798, EC 1.7.99.-). Catalysed by nitrate reductase / nitrite oxidoreductase, beta subunit: narH (R0382_000798), narH (R0382_002084); nitrate reductase gamma subunit: narI (R0382_000796), narI (R0382_002086).
(2) Nitrite => Ammonia. Ammonia + 3 NAD+ + 2 H2O <=> Nitrite + 3 NADH + 3 H+ (R00787, EC 1.7.1.4). Catalysed by nitrite reductase [NAD(P)H] small subunit: nirD (R0382_002790), nirD (R0382_003065); nitrite reductase [NAD(P)H] large subunit: nirB (R0382_002789), nirB (R0382_003066). Alternatively: Ammonia + 3 NADP+ + 2 H2O <=> Nitrite + 3 NADPH + 3 H+ (R00789, EC 1.7.1.4). Catalysed by nitrite reductase [NAD(P)H] small subunit: nirD; nitrite reductase [NAD(P)H] large subunit: nirB.

Further reactions
* Nitrate => Nitrite. Nitrate + Hydroquinone <=> Nitrite + Quinone + H2O (R09497, EC 1.7.5.1). Catalysed by nitrate reductase / nitrite oxidoreductase, beta subunit: narH; nitrate reductase gamma subunit: narI.

Modules complete in this genome
* Assimilatory nitrate reduction, nitrate => ammonia (M00531)
